Path2Models BMID000000142404: genome-scale metabolic model of Thermobacillus composti (strain DSM 18247 / JCM 13945 / KWC4)
Generated automatically from KEGG and MetaCyc with the SuBliMinaL Toolbox for the Path2Models project (PMID 24180668). The file also holds 816 placeholder transport steps without genes, one for each metabolite, which are not listed.

The model has 798 reactions, 1575 metabolites and 504 genes. Metabolites by compartment: intracellular 772, extracellular 770, biomass 33.
The model assigns no subsystems; reactions are grouped by the KEGG pathway of their KEGG reaction, so a group may be only a fragment of its pathway. Arrows are two-way because the pipeline did not curate directions.

Subsystems (reactions, genes):
- Purine metabolism: 76, 53
- Pyrimidine metabolism: 45, 45
- Fatty acid biosynthesis: 42, 15
- Glycolysis / Gluconeogenesis: 38, 39
- Cysteine and methionine metabolism: 35, 32
- Amino sugar and nucleotide sugar metabolism: 32, 37
- Pyruvate metabolism: 30, 38
- Phenylalanine, tyrosine and tryptophan biosynthesis: 29, 19
- Arginine and proline metabolism: 27, 22
- Citrate cycle (TCA cycle): 25, 26
- Methane metabolism: 24, 33
- Valine, leucine and isoleucine biosynthesis: 24, 13
- Aminoacyl-tRNA biosynthesis: 24, 26
- Porphyrin and chlorophyll metabolism: 24, 22
- Pentose phosphate pathway: 23, 27
- Galactose metabolism: 23, 18
- Alanine, aspartate and glutamate metabolism: 23, 23
- Carbon fixation pathways in prokaryotes: 22, 34
- Folate biosynthesis: 22, 12
- Reactions with no subsystem: 21, 32
- One carbon pool by folate: 21, 13
- Glycine, serine and threonine metabolism: 19, 27
- Valine, leucine and isoleucine degradation: 19, 18
- Pantothenate and CoA biosynthesis: 19, 16
- Carbon fixation in photosynthetic organisms: 17, 19
- Pentose and glucuronate interconversions: 17, 18
- Glycerophospholipid metabolism: 17, 17
- Terpenoid backbone biosynthesis: 16, 11
- Nicotinate and nicotinamide metabolism: 16, 9
- Starch and sucrose metabolism: 14, 19
- Lysine biosynthesis: 14, 14
- Peptidoglycan biosynthesis: 14, 12
- Fructose and mannose metabolism: 13, 13
- Glyoxylate and dicarboxylate metabolism: 13, 14
- Propanoate metabolism: 11, 14
- Riboflavin metabolism: 11, 6
- Biotin metabolism: 11, 10
- Butanoate metabolism: 10, 19
- Sulfur metabolism: 10, 7
- Glycerolipid metabolism: 10, 13
- Histidine metabolism: 10, 11
- Phenylalanine metabolism: 10, 7
- Thiamine metabolism: 10, 9
- Glutathione metabolism: 9, 9
- Ubiquinone and other terpenoid-quinone biosynthesis: 9, 5
- Nitrogen metabolism: 9, 8
- Cyanoamino acid metabolism: 8, 9
- Selenocompound metabolism: 8, 10
- Streptomycin biosynthesis: 7, 10
- Tryptophan metabolism: 6, 4
- D-Glutamine and D-glutamate metabolism: 6, 8
- Biosynthesis of unsaturated fatty acids: 5, 8
- C5-Branched dibasic acid metabolism: 5, 7
- Inositol phosphate metabolism: 4, 2
- Fatty acid degradation: 4, 4
- Benzoate degradation: 4, 4
- Taurine and hypotaurine metabolism: 4, 5
- Tyrosine metabolism: 4, 3
- Polyketide sugar unit biosynthesis: 4, 6
- Lipoic acid metabolism: 4, 2
- Phenylpropanoid biosynthesis: 4, 6
- Synthesis and degradation of ketone bodies: 3, 4
- Glucosinolate biosynthesis: 3, 2
- beta-Alanine metabolism: 3, 4
- Xylene degradation: 3, 2
- Butirosin and neomycin biosynthesis: 3, 3
- Sphingolipid metabolism: 3, 5
- Vitamin B6 metabolism: 3, 5
- Lysine degradation: 2, 2
- Novobiocin biosynthesis: 2, 2
- Isoquinoline alkaloid biosynthesis: 2, 1
- Dioxin degradation: 2, 2
- Tropane, piperidine and pyridine alkaloid biosynthesis: 2, 1
- D-Alanine metabolism: 2, 2
- Arachidonic acid metabolism: 2, 2
- Chloroalkane and chloroalkene degradation: 2, 2
- Naphthalene degradation: 2, 2
- Retinol metabolism: 2, 1
- Ascorbate and aldarate metabolism: 1, 1
- Fatty acid elongation: 1, 1
- Atrazine degradation: 1, 1
- Caprolactam degradation: 1, 1
- Benzoxazinoid biosynthesis: 1, 1
- Biosynthesis of vancomycin group antibiotics: 1, 1
- Tetracycline biosynthesis: 1, 4
- Aflatoxin biosynthesis: 1, 4
- Biosynthesis of type II polyketide products: 1, 1
- Zeatin biosynthesis: 1, 1
- Glycosaminoglycan degradation: 1, 2
- Biosynthesis of ansamycins: 1, 4
- Geraniol degradation: 1, 1
- Nitrotoluene degradation: 1, 2

Biomass reaction BIOMASS_REACTION: glycine + L-tyrosine zwitterion + L-aspartate(1-) + L-lysinium(1+) + L-threonine zwitterion + L-isoleucine zwitterion + L-leucine zwitterion + L-valine zwitterion + L-argininium(1+) + L-asparagine zwitterion + glutamate(1-) + L-glutamine zwitterion + L-proline + L-histidine zwitterion + L-alanine zwitterion + L-serine + L-cysteine zwitterion + L-methionine zwitterion + L-phenylalanine + L-tryptophan zwitterion + AMP + GMP(3-) + CMP + UMP(2-) + dAMP + dGMP(2-) + dCMP(2-) + dTMP + glycogen + ATP => ADP + phosphate + biomass